Mevalonate Branch of Isoprenoid Biosynthesis in Corynebacterium glutamicum ATCC 13032
Subsystem of Corynebacterium_glutamicum_ATCC_13032_SEED_model (yw595/SEED), a genome-scale metabolic model of Corynebacterium glutamicum ATCC 13032. It holds 10 reactions and 9 genes.

1. 1-Deoxy-D-xylulose-5-phosphate pyruvate-lyase (carboxylating), EC 2.2.1.7
   Pyruvate + H+ + Glyceraldehyde3-phosphate → CO2 + 1-deoxy-D-xylulose5-phosphate  (cytosol)
   Genes: peg.2627

2. 1-Deoxy-D-xylulose-5-phosphate isomeroreductase, EC 1.1.1.267
   NADP + 2-C-methyl-D-erythritol4-phosphate ⇌ NADPH + H+ + 1-deoxy-D-xylulose5-phosphate  (cytosol)
   Genes: peg.1679

3. isopentenyl-diphosphate:NAD(P)+ oxidoreductase, EC 1.17.1.2
   NADPH + H+ + 1-Hydroxy-2-methyl-2-butenyl 4-diphosphate → H2O + NADP + Isopentenyldiphosphate  (cytosol)
   Genes: peg.983

4. Isopentenyl-diphosphate delta3-delta2-isomerase, EC 5.3.3.2
   Isopentenyldiphosphate ⇌ DMAPP  (cytosol)
   Genes: peg.2238

5. di-trans,poly-cis-Decaprenyl-diphosphate:isopentenyl-diphosphate, EC 2.5.1.31
   7 Isopentenyldiphosphate + trans,trans,cis-Geranylgeranyl diphosphate → 7 PPi + Bactoprenyl diphosphate  (cytosol)
   Genes: (peg.2219) or (peg.875)

6. Farnesyl diphosphate:Isopentenyl diphosphate farnesyl transferase, EC 2.5.1.-
   Isopentenyldiphosphate + Farnesyldiphosphate → PPi + trans,trans,cis-Geranylgeranyl diphosphate  (cytosol)
   Genes: (peg.2219) or (peg.875)

7. dimethyallyl diphosphate:NADP+ oxidoreductase, EC 1.17.1.2
   NADPH + H+ + 1-Hydroxy-2-methyl-2-butenyl 4-diphosphate → H2O + NADP + DMAPP  (cytosol)
   Genes: peg.983

8. CTP: 2-C-Methyl-D-erythritol 4-phosphate cytidylyltransferase, EC 2.7.7.60
   CTP + 2-C-methyl-D-erythritol4-phosphate ⇌ PPi + 4--cytidine5-diphospho-2-C-methyl-D-erythritol  (cytosol)
   Genes: peg.1424

9. ATP: 4-(Cytidine 5'-diphospho)-2-C-methyl-D-erythritol, EC 2.7.1.148
   ATP + 4--cytidine5-diphospho-2-C-methyl-D-erythritol ⇌ ADP + 2-phospho-4--cytidine5-diphospho-2-C-methyl-D-erythritol  (cytosol)
   Genes: peg.958

10. 2-Phospho-4-(cytidine 5'-diphospho)-2-C-methyl-D-erythritol, EC 4.6.1.12
   2-phospho-4--cytidine5-diphospho-2-C-methyl-D-erythritol ⇌ CMP + 2-C-methyl-D-erythritol2-4-cyclodiphosphate  (cytosol)
   Genes: peg.1423